gallate degradation III (anaerobic) in an organism or community that the file does not name
Subsystem of GCA_001729785.1 (dienerlab/2026_strain_course), a genome-scale metabolic model of an organism or community that the file does not name. It holds 10 reactions and 8 genes.

1. ATP:propanoate phosphotransferase, EC 2.7.2.15, 2.7.2.1
   ATP + Propionate ⇌ ADP + Propionyl phosphate  (cytosol)
   Genes: CP017183_1_2584 or CP017183_1_2975 or CP017183_1_3743

2. lactoyl-CoA:propanoate CoA-transferase, EC 2.8.3.1
   Propionate + Lactoyl-CoA ⇌ H+ + L-Lactate + Propionyl-CoA  (cytosol)
   Genes: CP017183_1_3956

3. Acetyl-CoA:propanoate CoA-transferase, EC 2.8.3.1
   Acetyl-CoA + Propionate ⇌ Acetate + Propionyl-CoA  (cytosol)
   Genes: CP017183_1_3956

4. ATP:acetate phosphotransferase, EC 2.7.2.1
   ATP + Acetate ⇌ ADP + Acetylphosphate  (cytosol)
   Genes: CP017183_1_2584 or CP017183_1_2975 or CP017183_1_3743

5. acetyl-CoA:phosphate acetyltransferase, EC 2.3.1.8
   Phosphate + Acetyl-CoA ⇌ CoA + Acetylphosphate  (cytosol)
   Genes: CP017183_1_2976

6. rxn03798, EC 2.8.3.1
   Acetate + Lactoyl-CoA ⇌ H+ + L-Lactate + Acetyl-CoA  (cytosol)
   Genes: CP017183_1_3956

7. (S)-3-Hydroxybutanoyl-CoA hydro-lyase, EC 4.2.1.55
   (S)-3-Hydroxybutyryl-CoA ⇌ H2O + Crotonyl-CoA  (cytosol)
   Genes: CP017183_1_2028

8. (3R)-3-Hydroxybutanoyl-CoA hydro-lyase, EC 4.2.1.55
   (R)-3-Hydroxybutanoyl-CoA ⇌ H2O + Crotonyl-CoA  (cytosol)
   Genes: CP017183_1_2028

9. rxn03874, EC 4.2.1.55
   H2O + H+ + Crotonyl-CoA ⇌ 3-Hydroxybutanoyl-CoA  (cytosol)
   Genes: CP017183_1_2028

10. Gallate carboxy-lyase, EC 4.1.1.59
   H+ + Gallate → CO2 + Pyrogallol  (cytosol)
   Genes: CP017183_1_2189 or CP017183_1_3399